. (ModelSEED/MicrobiomeNotebooks): Streptomycin biosynthesis
Organism: Bacteroides caccae ATCC 43185
8 reactions and 12 genes.
The model file names no subsystems; reactions are grouped by the subsystem or pathway that their identifiers have in BiGG, VMH, KEGG or MetaCyc, so a group may be only a fragment of its pathway.

- Glucose-1-phosphate + TTP → PPi + dTDPglucose in the cytosol. dTTP:alpha-D-glucose-1-phosphate thymidylyltransferase (EC 2.7.7.24), encoded by BGJBIG_18110.
- dTDPglucose → H2O + dTDP-4-oxo-6-deoxy-D-glucose in the cytosol. dTDPglucose 4,6-hydro-lyase (EC 4.2.1.46), encoded by BGJBIG_18105.
- dTDP-4-oxo-6-deoxy-D-glucose ⇌ dTDP-4-oxo-L-rhamnose in the cytosol. dTDP-4-dehydro-6-deoxy-D-glucose 3,5-epimerase (EC 5.1.3.13), encoded by BGJBIG_13190 or BGJBIG_13580.
- NADP + dTDP-rhamnose ⇌ NADPH + H+ + dTDP-4-oxo-L-rhamnose in the cytosol. dTDP-6-deoxy-L-mannose:NADP+ 4-oxidoreductase (EC 1.1.1.133), encoded by BGJBIG_12790 or BGJBIG_16910.
- ATP + D-Glucose ⇌ ADP + H+ + D-glucose-6-phosphate in the cytosol. ATP:D-glucose 6-phosphotransferase (EC 2.7.1.1, 2.7.1.2), encoded by BGJBIG_01145 or BGJBIG_17420.
- D-glucose-6-phosphate ⇌ Inositol 3-phosphate in the cytosol. 1D-myo-inositol-3-phosphate lyase (isomerizing) (EC 5.5.1.4), encoded by BGJBIG_16035.
- H2O + Inositol 3-phosphate → Phosphate + L-Inositol in the cytosol. 1D-myo-Inositol 3-phosphate phosphohydrolase (EC 3.1.3.25), encoded by BGJBIG_02385.
- NAD + L-Inositol ⇌ NADH + H+ + 2-Inosose in the cytosol. myo-Inositol:NAD+ 2-oxidoreductase (EC 1.1.1.18), encoded by BGJBIG_00070 or BGJBIG_00075.